One subsystem of 592028.3 (emmamglass/ProbioticsAndWomensHealth), a genome-scale metabolic model of Dialister invisus DSM 15470: 3 reactions and 2 genes.
The model file names no subsystems; reactions are grouped by the subsystem or pathway that their identifiers have in BiGG, VMH, KEGG or MetaCyc, so a group may be only a fragment of its pathway.
Gene identifiers with a prefix, such as llm:llmg_2331, appear to be sequence matches in KEGG and can belong to other species.

- Oxidized glutathione + NADPH + H+ <-> 2 GSH + NADP in the cytosol. Glutathione Reductase (Nadph) (EC 1.6.4.2, 1.8.1.7), encoded by llm:llmg_2331.
- R-S-Cysteinylglycine + H2O <-> R-S-Alanine + Glycine in the cytosol. Cytosol Aminopeptidase (EC 3.4.11.1, 3.4.11.2, 3.4.11.23), encoded by ssg:Selsp_0902.
- Cys-Gly + H2O <-> L-Cysteine + Glycine in the cytosol. L-cysteinylglycine dipeptidase (EC 3.4.11.1, 3.4.11.2, 3.4.11.23), encoded by ssg:Selsp_0902.

Genes: llm:llmg_2331, ssg:Selsp_0902

Subsystem: Glutathione metabolism